mevalonate pathway II (archaea) in Brevundimonas naejangsanensis
Subsystem of Brevundimonas-naejangsanensis (paromita98/RECONSTRUCTION-OF-GENOME-SCALE-METABOLIC-MODEL), a genome-scale metabolic model of Brevundimonas naejangsanensis. It holds 4 reactions and 7 genes.

1. Acetyl-CoA:acetyl-CoA C-acetyltransferase (rxn00178_c0), EC 2.3.1.9
   2 Acetyl-CoA <-> CoA + Acetoacetyl-CoA  (cytosol)
   Genes: NZ_CP032707_1_1318063_1319265 or NZ_CP032707_1_193219_192020 or NZ_CP032707_1_2505423_2504272 or NZ_CP032707_1_649706_648540 or NZ_CP032707_1_850440_851642
   KEGG R00238; MetaNetX MNXR95194

2. Isopentenyl-diphosphate delta3-delta2-isomerase (rxn00830_c0), EC 5.3.3.2
   Isopentenyldiphosphate <-> DMAPP  (cytosol)
   Genes: NZ_CP032707_1_2436160_2437113
   KEGG R01123; MetaNetX MNXR100796

3. butanoyl-CoA:acetyl-CoA C-butanoyltransferase (rxn00874_c0), EC 2.3.1.9, 2.3.1.16
   Acetyl-CoA + Butyryl-CoA <-> CoA + 3-Oxohexanoyl-CoA  (cytosol)
   Genes: NZ_CP032707_1_1318063_1319265 or NZ_CP032707_1_649730_648540
   KEGG R01177; MetaNetX MNXR95196

4. Isopentenyl phosphate isomerase (rxn13773_c0), EC 5.3.3.2
   Isopentenyl phosphate <-> DMAP  (cytosol)
   Genes: NZ_CP032707_1_2436160_2437113